A KEGG organism pathway
Organism: Bacillus subtilis subsp. subtilis BAB-1 (Prokaryotes > Bacteria > Bacilli > Bacillus)
Projected from a reference pathway through KEGG orthologs, so not all of it need apply to this organism.

## Reaction sequence 1
1. Pyruvate => (S)-2-Acetolactate. (S)-2-Acetolactate + CO2 <=> 2 Pyruvate (R00226, EC 2.2.1.6). Catalysed by acetolactate synthase I/II/III large subunit: I653_13505, I653_17580; acetolactate synthase I/III small subunit: ilvH (I653_13500).
2. (S)-2-Acetolactate <=> 3-Hydroxy-3-methyl-2-oxobutanoic acid (R05071, EC 1.1.1.86). Catalysed by ketol-acid reductoisomerase: I653_13495.
3. 3-Hydroxy-3-methyl-2-oxobutanoic acid <=> (R)-2,3-Dihydroxy-3-methylbutanoate. (R)-2,3-Dihydroxy-3-methylbutanoate + NADP+ <=> 3-Hydroxy-3-methyl-2-oxobutanoic acid + NADPH + H+ (R04440, EC 1.1.1.86). Catalysed by ketol-acid reductoisomerase: I653_13495.
- Alternative to steps 2-3: (S)-2-Acetolactate => (R)-2,3-Dihydroxy-3-methylbutanoate. (R)-2,3-Dihydroxy-3-methylbutanoate + NADP+ <=> (S)-2-Acetolactate + NADPH + H+ (R04439, EC 1.1.1.86). Catalysed by ketol-acid reductoisomerase: I653_13495.
4. (R)-2,3-Dihydroxy-3-methylbutanoate => 3-Methyl-2-oxobutanoic acid. (R)-2,3-Dihydroxy-3-methylbutanoate <=> 3-Methyl-2-oxobutanoic acid + H2O (R04441, EC 4.2.1.9). Catalysed by dihydroxy-acid dehydratase: I653_10385.
5. 3-Methyl-2-oxobutanoic acid => L-Valine. L-Valine + 2-Oxoglutarate <=> 3-Methyl-2-oxobutanoic acid + L-Glutamate (R01214, EC 2.6.1.42). Catalysed by branched-chain amino acid aminotransferase: I653_18925, I653_01160.
6. New starting compound: 2-Oxobutanoate => (S)-2-Aceto-2-hydroxybutanoate. Pyruvate + 2-Oxobutanoate <=> (S)-2-Aceto-2-hydroxybutanoate + CO2 (R08648, EC 2.2.1.6). Catalysed by acetolactate synthase I/II/III large subunit: I653_13505, I653_17580; acetolactate synthase I/III small subunit: ilvH.
7. (S)-2-Aceto-2-hydroxybutanoate <=> (R)-3-Hydroxy-3-methyl-2-oxopentanoate (R05069, EC 1.1.1.86). Catalysed by ketol-acid reductoisomerase: I653_13495.
8. (R)-3-Hydroxy-3-methyl-2-oxopentanoate <=> (R)-2,3-Dihydroxy-3-methylpentanoate. (R)-2,3-Dihydroxy-3-methylpentanoate + NADP+ <=> (R)-3-Hydroxy-3-methyl-2-oxopentanoate + NADPH + H+ (R05068, EC 1.1.1.86). Catalysed by ketol-acid reductoisomerase: I653_13495.
9. (R)-2,3-Dihydroxy-3-methylpentanoate => (S)-3-Methyl-2-oxopentanoic acid. (R)-2,3-Dihydroxy-3-methylpentanoate <=> (S)-3-Methyl-2-oxopentanoic acid + H2O (R05070, EC 4.2.1.9). Catalysed by dihydroxy-acid dehydratase: I653_10385.
10. (S)-3-Methyl-2-oxopentanoic acid => L-Isoleucine. L-Isoleucine + 2-Oxoglutarate <=> (S)-3-Methyl-2-oxopentanoic acid + L-Glutamate (R02199, EC 2.6.1.42). Catalysed by branched-chain amino acid aminotransferase: I653_18925, I653_01160.

## Reaction sequence 2
1. 3-Methyl-2-oxobutanoic acid + Acetyl-CoA => alpha-Isopropylmalate. alpha-Isopropylmalate + CoA <=> Acetyl-CoA + 3-Methyl-2-oxobutanoic acid + H2O (R01213, EC 2.3.3.13). Catalysed by 2-isopropylmalate synthase: I653_13490.
2. alpha-Isopropylmalate <=> (2R,3S)-3-Isopropylmalate. alpha-Isopropylmalate <=> 2-Isopropylmaleate + H2O (R03968, EC 4.2.1.33). Catalysed by 3-isopropylmalate/(R)-2-methylmalate dehydratase large subunit: I653_13480; 3-isopropylmalate/(R)-2-methylmalate dehydratase small subunit: leuD (I653_13475). Then: (2R,3S)-3-Isopropylmalate <=> 2-Isopropylmaleate + H2O (R04001, EC 4.2.1.33). Catalysed by 3-isopropylmalate/(R)-2-methylmalate dehydratase large subunit: I653_13480; 3-isopropylmalate/(R)-2-methylmalate dehydratase small subunit: leuD.
3. (2R,3S)-3-Isopropylmalate => 4-Methyl-2-oxopentanoate. (2R,3S)-3-Isopropylmalate + NAD+ <=> (2S)-2-Isopropyl-3-oxosuccinate + NADH + H+ (R04426, EC 1.1.1.85). Catalysed by 3-isopropylmalate dehydrogenase: I653_13485. Then: 4-Methyl-2-oxopentanoate + CO2 <=> (2S)-2-Isopropyl-3-oxosuccinate (R01652). Non-enzymatic.

## Reaction sequence 3 (genes listed for only part of it)
1. Pyruvate => (R)-2-Methylmalate. Reaction R07399. No gene is listed for this step.
2. (R)-2-Methylmalate => 2-Methylmaleate. (R)-2-Methylmalate <=> 2-Methylmaleate + H2O (R03896, EC 4.2.1.35). Catalysed by 3-isopropylmalate/(R)-2-methylmalate dehydratase large subunit: I653_13480; 3-isopropylmalate/(R)-2-methylmalate dehydratase small subunit: leuD.
3. 2-Methylmaleate => D-erythro-3-Methylmalate. 2-Methylmaleate + H2O <=> D-erythro-3-Methylmalate (R03898, EC 4.2.1.35). Catalysed by 3-isopropylmalate/(R)-2-methylmalate dehydratase large subunit: I653_13480; 3-isopropylmalate/(R)-2-methylmalate dehydratase small subunit: leuD.
4. D-erythro-3-Methylmalate => 2-Oxobutanoate. 2-Oxobutanoate + CO2 + NADH + H+ <=> D-erythro-3-Methylmalate + NAD+ (R00994, EC 1.1.1.85). Catalysed by 3-isopropylmalate dehydrogenase: I653_13485.

## Further reactions
- L-Threonine => 2-Oxobutanoate. L-Threonine <=> 2-Oxobutanoate + Ammonia (R00996, EC 4.3.1.19). Catalysed by threonine dehydratase: I653_10335.
- 3-Methyl-2-oxobutanoic acid => L-Valine. L-Valine + H2O + NAD+ <=> 3-Methyl-2-oxobutanoic acid + Ammonia + NADH + H+ (R01434, EC 1.4.1.9). Catalysed by leucine dehydrogenase: I653_11550.
- (S)-3-Methyl-2-oxopentanoic acid => L-Isoleucine. L-Isoleucine + NAD+ + H2O <=> (S)-3-Methyl-2-oxopentanoic acid + Ammonia + NADH + H+ (R02196, EC 1.4.1.9). Catalysed by leucine dehydrogenase: I653_11550.
- L-Leucine <=> 4-Methyl-2-oxopentanoate. L-Leucine + H2O + NAD+ <=> 4-Methyl-2-oxopentanoate + Ammonia + NADH + H+ (R01088, EC 1.4.1.9). Catalysed by leucine dehydrogenase: I653_11550.
- L-Leucine <=> 4-Methyl-2-oxopentanoate. L-Leucine + 2-Oxoglutarate <=> 4-Methyl-2-oxopentanoate + L-Glutamate (R01090, EC 2.6.1.42). Catalysed by branched-chain amino acid aminotransferase: I653_18925, I653_01160.

The pathway described above: Valine, leucine and isoleucine biosynthesis - Bacillus subtilis subsp. subtilis BAB-1
KEGG pathway bsy00290
Class: Metabolism > Amino acid metabolism

## Modules complete in this genome
- Valine/isoleucine biosynthesis, pyruvate => valine / 2-oxobutanoate => isoleucine (M00019)
- Isoleucine biosynthesis, threonine => 2-oxobutanoate => isoleucine (M00570)
- Leucine biosynthesis, 2-oxoisovalerate => 2-oxoisocaproate (M00432)
